One carbon pool by folate in Ruminococcus bromii
Subsystem of Ruminococcus_bromii (ChildrenGutMicrobialGEMs), a genome-scale metabolic model of Ruminococcus bromii. It holds 7 reactions.

- NADP + 5-Methyltetrahydrofolate ⇌ H+ + NADPH + 5-10-Methylenetetrahydrofolate in the cyrosol. 5-methyltetrahydrofolate:NADP+ oxidoreductase (EC 1.5.1.20), no gene assigned.
- NAD + 5-Methyltetrahydrofolate ⇌ H+ + NADH + 5-10-Methylenetetrahydrofolate in the cyrosol. 5-methyltetrahydrofolate:NAD+ oxidoreductase (EC 1.5.1.20), no gene assigned.
- NADP + 5-10-Methylenetetrahydrofolate ⇌ NADPH + 5-10-Methenyltetrahydrofolate in the cyrosol. 5,10-methylenetetrahydrofolate:NADP+ oxidoreductase (EC 1.5.1.5), no gene assigned.
- H2O + 5-10-Methenyltetrahydrofolate ⇌ H+ + 10-Formyltetrahydrofolate in the cyrosol. 5,10-Methenyltetrahydrofolate 5-hydrolase(decyclizing) (EC 3.5.4.9), no gene assigned.
- ATP + Formate + Tetrahydrofolate ⇌ ADP + Phosphate + 10-Formyltetrahydrofolate in the cyrosol. Formate:tetrahydrofolate ligase (ADP-forming) (EC 3.5.4.9), no gene assigned.
- ATP + 5-Formyltetrahydrofolate → ADP + Phosphate + 5-10-Methenyltetrahydrofolate in the cyrosol. 5-Formyltetrahydrofolate cyclo-ligase (ADP-forming) (EC 6.3.3.2), no gene assigned.
- H+ + NADPH + Dihydrofolate → NADP + Tetrahydrofolate in the cyrosol. 5,6,7,8-Tetrahydrofolate:NADP+ oxidoreductase (EC 1.5.1.3), encoded by unknown gene.